One subsystem of Gut microbiome atlas model msp_0985, a genome-scale metabolic model of [Mycoplasma] sp. CAG:472 (metagenomic species pangenome msp_0985): 4 reactions.
The model file names no subsystems; reactions are grouped by the subsystem or pathway that their identifiers have in BiGG, VMH, KEGG or MetaCyc, so a group may be only a fragment of its pathway.

1. 3'-Phospho-5'-adenylyl sulfate 3'(2')-phosphohydrolase, EC 3.1.3.7
   H2O + 3-phosphoadenylylsulfate => Phosphate + H+ + APS  (cytosol)

2. Sulfur:oxygen oxidoreductase, EC 1.13.11.18
   H2O + O2 + S => H+ + Sulfite  (cytosol)

3. Sulfite:oxygen oxidoreductase, EC 1.8.3.1
   H2O + O2 + Sulfite => H2O2 + Sulfate + H+  (cytosol)

4. adenosine 3',5'-bisphosphate,sulfite:oxidized-thioredoxin oxidoreductase, EC 1.8.4.8
   3-phosphoadenylylsulfate + trdrd => Adenosine 3-5-bisphosphate + Sulfite + trdox  (cytosol)

Subsystem: Sulfur metabolism